Transport, extracellular in Streptococcus mutans U2B
Subsystem of AGORA2 Streptococcus mutans U2B, a genome-scale metabolic model of Streptococcus mutans U2B, version 2.01. It holds 145 reactions and 107 genes.

reaction | equation | compartment | EC | gene rule | PMID
4-aminobenzoic acid transport via proton symport | 4-Aminobenzoate [extracellular space] + H+ [extracellular space] -> 4-Aminobenzoate [cytosol] + H+ [cytosol] | several | - | - | -
Acetaldehyde Reversible Transport | Acetaldehyde [extracellular space] <-> Acetaldehyde [cytosol] | several | - | - | -
N-acetylglucosamine transport via proton symport irreversible | N-acetyl-D-glucosamine [extracellular space] + H+ [extracellular space] -> N-acetyl-D-glucosamine [cytosol] + H+ [cytosol] | several | - | - | -
N-Acetyl-D-glucosamine transport via PEP:Pyr PTS | N-acetyl-D-glucosamine [extracellular space] + Phosphoenolpyruvate [cytosol] -> N-acetyl-D-glucosamine 6-phosphate(2-) [cytosol] + Pyruvate [cytosol] | several | 2.7.1.69 | unknown genes and SMU101_RS03835 | -
R acetoin diffusion | (R)-Acetoin [extracellular space] <-> (R)-Acetoin [cytosol] | several | - | - | -
acetate transporter | Acetate [extracellular space] <-> Acetate [cytosol] | several | - | - | -
adenine transport in via proton symport | Adenine [extracellular space] + H+ [extracellular space] -> Adenine [cytosol] + H+ [cytosol] | several | - | - | -
Adenosylcobalamin transport via ABC system | Adenosylcobalamin [extracellular space] + ATP [cytosol] + H2O [cytosol] -> Adenosylcobalamin [cytosol] + ADP [cytosol] + H+ [cytosol] + phosphate [cytosol] | several | - | 857106.3.1472_58.peg | -
L-alanyl-L-aspartate transport via ABC system | L-alanyl-L-aspartate [extracellular space] + ATP [cytosol] + H2O [cytosol] -> ADP [cytosol] + L-alanyl-L-aspartate [cytosol] + H+ [cytosol] + phosphate [cytosol] | several | - | SMU101_RS05045 or SMU101_RS05035 or SMU101_RS05040 or SMU101_RS05025 | -
L-alanyl-L-glutamine transport via ABC system | L-alanyl-L-glutamine [extracellular space] + ATP [cytosol] + H2O [cytosol] -> ADP [cytosol] + L-alanyl-L-glutamine [cytosol] + H+ [cytosol] + phosphate [cytosol] | several | - | SMU101_RS05045 or SMU101_RS05035 or SMU101_RS05040 or SMU101_RS05025 | -
L-alanyl-L-glutamate transport via ABC system | L-alanyl-L-glutamate [extracellular space] + ATP [cytosol] + H2O [cytosol] -> ADP [cytosol] + L-alanyl-L-glutamate [cytosol] + H+ [cytosol] + phosphate [cytosol] | several | - | SMU101_RS05045 or SMU101_RS05035 or SMU101_RS05040 or SMU101_RS05025 | -
L-alanylglycine transport via ABC system | L-alanylglycine [extracellular space] + ATP [cytosol] + H2O [cytosol] -> ADP [cytosol] + L-alanylglycine [cytosol] + H+ [cytosol] + phosphate [cytosol] | several | - | SMU101_RS05045 or SMU101_RS05035 or SMU101_RS05040 or SMU101_RS05025 | -
L-alanyl-L-histidine transport via ABC system | L-alanyl-L-histidine [extracellular space] + ATP [cytosol] + H2O [cytosol] -> ADP [cytosol] + L-alanyl-L-histidine [cytosol] + H+ [cytosol] + phosphate [cytosol] | several | - | SMU101_RS05045 or SMU101_RS05035 or SMU101_RS05040 or SMU101_RS05025 | -
L-alanyl-L-leucine transport via ABC system | L-alanyl-L-leucine [extracellular space] + ATP [cytosol] + H2O [cytosol] -> ADP [cytosol] + L-alanyl-L-leucine [cytosol] + H+ [cytosol] + phosphate [cytosol] | several | - | SMU101_RS05045 or SMU101_RS05035 or SMU101_RS05040 or SMU101_RS05025 | -
L-alanyl-L-threonine transport via ABC system | L-alanyl-L-threonine [extracellular space] + ATP [cytosol] + H2O [cytosol] -> ADP [cytosol] + L-alanyl-L-threonine [cytosol] + H+ [cytosol] + phosphate [cytosol] | several | - | SMU101_RS05045 or SMU101_RS05035 or SMU101_RS05040 or SMU101_RS05025 | -
L-Alanine Reversible Transport via Proton Symport | L-alanine [extracellular space] + H+ [extracellular space] <-> L-alanine [cytosol] + H+ [cytosol] | several | - | - | -
arbutin transport via PEP:Pyr PTS | Arbutin [extracellular space] + Phosphoenolpyruvate [cytosol] -> Arbutin 6-phosphate [cytosol] + Pyruvate [cytosol] | several | - | SMU101_RS03835 and SMU101_RS04525 and SMU101_RS04525 and unknown gene and SMU101_RS04525 | -
L-arabinose transport via ABC system | L-arabinose [extracellular space] + ATP [cytosol] + H2O [cytosol] -> ADP [cytosol] + L-arabinose [cytosol] + H+ [cytosol] + phosphate [cytosol] | several | 3.6.3.17 | (SMU101_RS04385 and SMU101_RS04395 and SMU101_RS04390) or (SMU101_RS03860 or SMU101_RS04375) | -
L-arginine transport via ABC system | L-arginine [extracellular space] + ATP [cytosol] + H2O [cytosol] -> ADP [cytosol] + L-arginine [cytosol] + H+ [cytosol] + phosphate [cytosol] | several | 3.6.3.21 | 857106.3.916_30.peg | -
arsenobetaine transport in via ABC system | Arsenobetaine [extracellular space] + ATP [cytosol] + H2O [cytosol] -> ADP [cytosol] + Arsenobetaine [cytosol] + H+ [cytosol] + phosphate [cytosol] | several | - | SMU101_RS07315 and SMU101_RS07320 and SMU101_RS07315 | -
L-aspartate reversible transport via proton symport | L-aspartate [extracellular space] + H+ [extracellular space] <-> L-aspartate [cytosol] + H+ [cytosol] | several | - | - | -
butanesulfonate transport via ABC system | ATP [cytosol] + butanesulfonate [extracellular space] + H2O [cytosol] -> ADP [cytosol] + butanesulfonate [cytosol] + H+ [cytosol] + phosphate [cytosol] | several | - | SMU101_RS09220 and unknown genes | -
Benzamide transport via proton symport | Benzamide [extracellular space] + H+ [extracellular space] <-> Benzamide [cytosol] + H+ [cytosol] | several | - | - | -
beta-glucuronidase reaction product export Benzoate | benzoate [cytosol] -> benzoate [extracellular space] | several | - | - | -
Calcium transport via proton antiport, irreversible | calcium(2+) [extracellular space] + H+ [cytosol] -> calcium(2+) [cytosol] + H+ [extracellular space] | several | - | - | -
cadmium transport out via ABC system | ATP [cytosol] + Cadmium [cytosol] + H2O [cytosol] -> ADP [cytosol] + Cadmium [extracellular space] + H+ [cytosol] + phosphate [cytosol] | several | 3.6.3.3, 3.6.3.46 | SMU101_RS06845 | -
cellobiose transport via PEPPyr PTS | cellobiose [extracellular space] + Phosphoenolpyruvate [cytosol] -> 6-Phospho-beta-D-glucosyl-(1,4)-D-glucose [cytosol] + Pyruvate [cytosol] | several | - | (SMU101_RS04770 and SMU101_RS04760) or SMU101_RS04780 | -
L-cysteinylglycine transport via ABC system | ATP [cytosol] + L-cysteinylglycine [extracellular space] + H2O [cytosol] -> ADP [cytosol] + L-cysteinylglycine [cytosol] + H+ [cytosol] + phosphate [cytosol] | several | - | SMU101_RS05045 or SMU101_RS05035 or SMU101_RS05040 or SMU101_RS05025 | -
choline transport via ABC system | ATP [cytosol] + Choline [extracellular space] + H2O [cytosol] -> ADP [cytosol] + Choline [cytosol] + H+ [cytosol] + phosphate [cytosol] | several | - | SMU101_RS06580 and SMU101_RS06575 and SMU101_RS06585 and SMU101_RS06570 | -
Choline ABC transport | ATP [cytosol] + Choline sulfate [extracellular space] + H2O [cytosol] -> ADP [cytosol] + Choline sulfate [cytosol] + H+ [cytosol] + phosphate [cytosol] | several | - | SMU101_RS06585 and SMU101_RS06570 and SMU101_RS06575 and SMU101_RS06580 | -
citrate transport in via proton symport | Citrate [extracellular space] + H+ [extracellular space] -> Citrate [cytosol] + H+ [cytosol] | several | - | I6L88_RS04290 | -
CO2 Transporter via Diffusion | CO2 [extracellular space] <-> CO2 [cytosol] | several | - | - | -
cobalt transport in/out via permease (no H+) | Co2+ [cytosol] <-> Co2+ [extracellular space] | several | - | SMU101_RS05385 | -
L-carnitine transport via ABC system | ATP [cytosol] + L-Carnitine [extracellular space] + H2O [cytosol] -> ADP [cytosol] + L-Carnitine [cytosol] + H+ [cytosol] + phosphate [cytosol] | several | - | SMU101_RS06570 and SMU101_RS06585 and SMU101_RS06580 and SMU101_RS06575 | -
Crotono-betaine ABC transport | ATP [cytosol] + crotonobetaine [extracellular space] + H2O [cytosol] -> ADP [cytosol] + crotonobetaine [cytosol] + H+ [cytosol] + phosphate [cytosol] | several | - | SMU101_RS07315 and SMU101_RS07315 and SMU101_RS07320 | -
L-cysteine transport via ABC system | ATP [cytosol] + L-cysteine [extracellular space] + H2O [cytosol] -> ADP [cytosol] + L-cysteine [cytosol] + H+ [cytosol] + phosphate [cytosol] | several | 3.6.3.21 | 857106.3.261_19.peg or 857106.3.262_20.peg or 857106.3.306_19.peg | -
diacetyl transport out via proton antiport | Diacetyl [cytosol] + H+ [extracellular space] -> Diacetyl [extracellular space] + H+ [cytosol] | several | - | - | -
Gemcitabine (2,2-difluorodeoxycytidine) Purine nucleoside ABC transporter | ATP [cytosol] + Gemcitabine [extracellular space] + H2O [cytosol] -> ADP [cytosol] + Gemcitabine [cytosol] + H+ [cytosol] + phosphate [cytosol] | several | - | 857106.3.392_22.peg or 857106.3.393_23.peg or 857106.3.394_24.peg or 857106.3.395_25.peg | -
2,2-Difluorodeoxyuridine export | 2,2-Difluorodeoxyuridine [cytosol] -> 2,2-Difluorodeoxyuridine [extracellular space] | several | - | 857106.3.392_22.peg or 857106.3.393_23.peg or 857106.3.394_24.peg or 857106.3.395_25.peg | -
ethanesulfonate transport via ABC system | ATP [cytosol] + ethanesulfonate [extracellular space] + H2O [cytosol] -> ADP [cytosol] + ethanesulfonate [cytosol] + H+ [cytosol] + phosphate [cytosol] | several | - | unknown genes and SMU101_RS09220 | -
ethanol reversible transport via proton symport | Ethanol [extracellular space] + H+ [extracellular space] <-> Ethanol [cytosol] + H+ [cytosol] | several | - | - | -
iron (II) transport via ABC system | ATP [cytosol] + Fe2+ [extracellular space] + H2O [cytosol] -> ADP [cytosol] + Fe2+ [cytosol] + H+ [cytosol] + phosphate [cytosol] | several | - | SMU101_RS01050 or WP_002263563.1 | -
iron (III) transport via ABC system | ATP [cytosol] + Fe3+ [extracellular space] + H2O [cytosol] -> ADP [cytosol] + Fe3+ [cytosol] + H+ [cytosol] + phosphate [cytosol] | several | 3.6.3.30 | - | -
Ferrichrome transport via ABC module | ATP [cytosol] + Ferrichrome [extracellular space] + H2O [cytosol] -> ADP [cytosol] + Ferrichrome [cytosol] + H+ [cytosol] + phosphate [cytosol] | several | - | unknown genes and SMU101_RS04450 | -
iron (III) dicitrate transport via ABC system | ATP [cytosol] + 2 Citrate [extracellular space] + Fe3+ [extracellular space] + H2O [cytosol] -> ADP [cytosol] + 2 Citrate [cytosol] + Fe3+ [cytosol] + H+ [cytosol] + phosphate [cytosol] | several | - | SMU101_RS04455 | -
formate transport via diffusion | Formate [extracellular space] <-> Formate [cytosol] | several | - | - | -
D-fructose transport via PEP:Pyr PTS | D-Fructose [extracellular space] + Phosphoenolpyruvate [cytosol] -> D-Fructose 1-phosphate [cytosol] + Pyruvate [cytosol] | several | - | SMU101_RS03835 and SMU101_RS08585 and unknown gene and SMU101_RS08585 and SMU101_RS08585 | -
Transport of D-Fructose via Uniport | D-Fructose [extracellular space] <-> D-Fructose [cytosol] | several | - | - | -
Galactitol transport via PEP:Pyr PTS | galactitol [extracellular space] + Phosphoenolpyruvate [cytosol] -> Galactitol 1-phosphate [cytosol] + Pyruvate [cytosol] | several | - | SMU101_RS03835 and unknown genes | -
D-galactose transport via ABC system | ATP [cytosol] + D-Galactose [extracellular space] + H2O [cytosol] -> ADP [cytosol] + D-Galactose [cytosol] + H+ [cytosol] + phosphate [cytosol] | several | 3.6.3.17 | - | -
D-glucosamine transport via PEP:Pyr PTS | D-Glucosamine [extracellular space] + Phosphoenolpyruvate [cytosol] -> D-Glucosamine 6-phosphate [cytosol] + Pyruvate [cytosol] | several | - | SMU101_RS03835 and unknown gene | -
gbbtn[c] ABC transport | ATP [cytosol] + gamma-butyrobetaine [extracellular space] + H2O [cytosol] -> ADP [cytosol] + gamma-butyrobetaine [cytosol] + H+ [cytosol] + phosphate [cytosol] | several | - | SMU101_RS07320 and SMU101_RS07315 and SMU101_RS07315 | -
D-glucose transport via ABC system | ATP [cytosol] + D-glucose [extracellular space] + H2O [cytosol] -> ADP [cytosol] + D-glucose [cytosol] + H+ [cytosol] + phosphate [cytosol] | several | 3.6.3.17 | (SMU101_RS04390 and SMU101_RS04395 and SMU101_RS04385) or (SMU101_RS03860 or SMU101_RS04375) | -
D-glucose transport via PEP:Pyr PTS | D-glucose [extracellular space] + Phosphoenolpyruvate [cytosol] -> D-Glucose 6-phosphate [cytosol] + Pyruvate [cytosol] | several | - | (unknown gene and SMU101_RS03835 and unknown genes or (SMU101_RS06885 and SMU101_RS06885) | -
L-glutamine transport via ABC system | ATP [cytosol] + L-glutamine [extracellular space] + H2O [cytosol] -> ADP [cytosol] + L-glutamine [cytosol] + H+ [cytosol] + phosphate [cytosol] | several | 3.6.3.21 | 857106.3.124_24.peg or 857106.3.1719_24.peg or 857106.3.1809_25.peg or 857106.3.1810_25.peg | -
L-glutamate transport via proton symport, reversible | L-glutamate [extracellular space] + H+ [extracellular space] <-> L-glutamate [cytosol] + H+ [cytosol] | several | - | - | -
Glycyl-L-asparagine transport via ABC system | ATP [cytosol] + Glycyl-L-asparagine [extracellular space] + H2O [cytosol] -> ADP [cytosol] + Glycyl-L-asparagine [cytosol] + H+ [cytosol] + phosphate [cytosol] | several | - | SMU101_RS05045 or SMU101_RS05035 or SMU101_RS05040 or SMU101_RS05025 | -
Glycyl-L-aspartate transport via ABC system | ATP [cytosol] + Glycyl-L-aspartate [extracellular space] + H2O [cytosol] -> ADP [cytosol] + Glycyl-L-aspartate [cytosol] + H+ [cytosol] + phosphate [cytosol] | several | - | SMU101_RS05045 or SMU101_RS05035 or SMU101_RS05040 or SMU101_RS05025 | -
Glycine betaine transport via ABC system | ATP [cytosol] + glycine betaine [extracellular space] + H2O [cytosol] -> ADP [cytosol] + glycine betaine [cytosol] + H+ [cytosol] + phosphate [cytosol] | several | - | (SMU101_RS07315 and SMU101_RS07320 and SMU101_RS07315) or SMU101_RS07485 or SMU101_RS07480 or SMU101_RS07320 | -
Gly-Cys ABC transporter | ATP [cytosol] + Gly-Cys [extracellular space] + H2O [cytosol] -> ADP [cytosol] + Gly-Cys [cytosol] + H+ [cytosol] + phosphate [cytosol] | several | - | SMU101_RS05045 or SMU101_RS05035 or SMU101_RS05040 or SMU101_RS05025 | -
Glycyl-L-glutamine transport via ABC system | ATP [cytosol] + Glycyl-L-glutamine [extracellular space] + H2O [cytosol] -> ADP [cytosol] + Glycyl-L-glutamine [cytosol] + H+ [cytosol] + phosphate [cytosol] | several | - | SMU101_RS05045 or SMU101_RS05035 or SMU101_RS05040 or SMU101_RS05025 | -
Glycyl-L-glutamate transport via ABC system | ATP [cytosol] + Glycyl-L-glutamate [extracellular space] + H2O [cytosol] -> ADP [cytosol] + Glycyl-L-glutamate [cytosol] + H+ [cytosol] + phosphate [cytosol] | several | - | SMU101_RS05045 or SMU101_RS05035 or SMU101_RS05040 or SMU101_RS05025 | -
Transport of Glycylleucine by the Apical Pept1 Amino Acid Transporters | Glycylleucine [extracellular space] + H+ [extracellular space] -> Glycylleucine [cytosol] + H+ [cytosol] | several | - | SMU101_RS05045 or SMU101_RS05035 or SMU101_RS05040 or SMU101_RS05025 | -
Glycyl-L-methionine transport via ABC system | ATP [cytosol] + Glycyl-L-methionine [extracellular space] + H2O [cytosol] -> ADP [cytosol] + Glycyl-L-methionine [cytosol] + H+ [cytosol] + phosphate [cytosol] | several | - | SMU101_RS05045 or SMU101_RS05035 or SMU101_RS05040 or SMU101_RS05025 | -
Glycyl-L-phenylalanine transport via ABC system | ATP [cytosol] + Glycylphenylalanine [extracellular space] + H2O [cytosol] -> ADP [cytosol] + Glycylphenylalanine [cytosol] + H+ [cytosol] + phosphate [cytosol] | several | - | SMU101_RS05045 or SMU101_RS05035 or SMU101_RS05040 or SMU101_RS05025 | -
Glycyl-L-proline transport via ABC system | ATP [cytosol] + Glycylproline [extracellular space] + H2O [cytosol] -> ADP [cytosol] + Glycylproline [cytosol] + H+ [cytosol] + phosphate [cytosol] | several | - | SMU101_RS05045 or SMU101_RS05035 or SMU101_RS05040 or SMU101_RS05025 | -
Glycyl-L-tyrosine transport via ABC system | ATP [cytosol] + Glycyl-L-tyrosine [extracellular space] + H2O [cytosol] -> ADP [cytosol] + Glycyl-L-tyrosine [cytosol] + H+ [cytosol] + phosphate [cytosol] | several | - | SMU101_RS05045 or SMU101_RS05035 or SMU101_RS05040 or SMU101_RS05025 | -
guanine transport in via proton symport | Guanine [extracellular space] + H+ [extracellular space] -> Guanine [cytosol] + H+ [cytosol] | several | - | - | -
H2O Transport via Diffusion | H2O [extracellular space] <-> H2O [cytosol] | several | - | - | -
Heme transport via ABC system | ATP [cytosol] + H2O [cytosol] + Protoheme [extracellular space] -> ADP [cytosol] + H+ [cytosol] + Protoheme [cytosol] + phosphate [cytosol] | several | 3.6.3.41 | - | -
hexanesulfonate transport via ABC system | ATP [cytosol] + H2O [cytosol] + hexanesulfonate [extracellular space] -> ADP [cytosol] + H+ [cytosol] + hexanesulfonate [cytosol] + phosphate [cytosol] | several | - | SMU101_RS09220 and unknown genes | -
Mercury (Hg+2) ABC transporter | ATP [cytosol] + H2O [cytosol] + Hg2+ [cytosol] -> ADP [cytosol] + H+ [cytosol] + Hg2+ [extracellular space] + phosphate [cytosol] | several | - | SMU101_RS06845 | -
Transport of L-Histidine by Y+ Transporter | L-histidine [cytosol] <-> L-histidine [extracellular space] | several | - | 857106.3.1254_16.peg | -
Hydroxymethylpyrimidine transport via ABC | 4-Amino-5-hydroxymethyl-2-methylpyrimidine [extracellular space] + ATP [cytosol] + H2O [cytosol] -> 4-Amino-5-hydroxymethyl-2-methylpyrimidine [cytosol] + ADP [cytosol] + H+ [cytosol] + phosphate [cytosol] | several | - | 857106.3.1575.peg | -
L-isoleucine transport via ABC system | ATP [cytosol] + H2O [cytosol] + L-isoleucine [extracellular space] -> ADP [cytosol] + H+ [cytosol] + L-isoleucine [cytosol] + phosphate [cytosol] | several | - | 857106.3.837_22.peg or 857106.3.838_23.peg or 857106.3.839_26.peg or 857106.3.840_25.peg or 857106.3.841_24.peg | -
Inulin import through ABC transport system | ATP [cytosol] + H2O [cytosol] + Chicory inulin [extracellular space] -> ADP [cytosol] + H+ [cytosol] + Chicory inulin [cytosol] + phosphate [cytosol] | several | - | - | -
isethionate transport via ABC system | ATP [cytosol] + H2O [cytosol] + Isethionic acid [extracellular space] -> ADP [cytosol] + H+ [cytosol] + Isethionic acid [cytosol] + phosphate [cytosol] | several | - | SMU101_RS09220 and unknown genes | -
Lactose transport via PEP:Pyr PTS | Lactose [extracellular space] + Phosphoenolpyruvate [cytosol] -> Lactose 6-phosphate [cytosol] + Pyruvate [cytosol] | several | 2.8.3.1 | SMU101_RS03495 or SMU101_RS03500 or SMU101_RS03495 | -
L-cysteate transport via ABC system | L-cysteate(1-) [extracellular space] + ATP [cytosol] + H2O [cytosol] -> L-cysteate(1-) [cytosol] + ADP [cytosol] + H+ [cytosol] + phosphate [cytosol] | several | - | SMU101_RS09220 and unknown genes | -
L-leucine transport via ABC system | ATP [cytosol] + H2O [cytosol] + L-leucine [extracellular space] -> ADP [cytosol] + H+ [cytosol] + L-leucine [cytosol] + phosphate [cytosol] | several | - | 857106.3.837_22.peg or 857106.3.838_23.peg or 857106.3.839_26.peg or 857106.3.840_25.peg or 857106.3.841_24.peg | -
L-leucine reversible transport via proton symport | H+ [extracellular space] + L-leucine [extracellular space] <-> H+ [cytosol] + L-leucine [cytosol] | several | - | - | -
L-lysine reversible transport via proton symport | H+ [extracellular space] + L-lysine [extracellular space] <-> H+ [cytosol] + L-lysine [cytosol] | several | - | 857106.3.917_28.peg | -
L-Lactate Reversible Transport via Proton Symport | H+ [extracellular space] + L-lactate [extracellular space] <-> H+ [cytosol] + L-lactate [cytosol] | several | - | - | -
maltohexaose transport via ABC system | ATP [cytosol] + H2O [cytosol] + Maltohexaose [extracellular space] -> ADP [cytosol] + H+ [cytosol] + Maltohexaose [cytosol] + phosphate [cytosol] | several | - | SMU101_RS03870 or SMU101_RS03865 or SMU101_RS03875 | -
Maltotriose transport via ABC system | ATP [cytosol] + H2O [cytosol] + maltotriose [extracellular space] -> ADP [cytosol] + H+ [cytosol] + maltotriose [cytosol] + phosphate [cytosol] | several | 3.6.3 | unknown gene and SMU101_RS03870 and SMU101_RS03875 and SMU101_RS03865 | -
maltose transport via ABC system | ATP [cytosol] + H2O [cytosol] + Maltose [extracellular space] -> ADP [cytosol] + H+ [cytosol] + Maltose [cytosol] + phosphate [cytosol] | several | 3.6.3.19 | (SMU101_RS04385 and SMU101_RS04390 and SMU101_RS04395) or (SMU101_RS04375 or SMU101_RS03860) or (SMU101_RS03870 and SMU101_RS03865 and SMU101_RS03875) | -
maltose transport via PEP:Pyr PTS | Maltose [extracellular space] + Phosphoenolpyruvate [cytosol] -> Maltose 6-phosphate [cytosol] + Pyruvate [cytosol] | several | - | SMU101_RS06885 and SMU101_RS06885 and SMU101_RS03835 and unknown gene | -
mannotriose transport via ABC transporter | ATP [cytosol] + H2O [cytosol] + mannotriose (beta-1,4) [extracellular space] -> ADP [cytosol] + H+ [cytosol] + mannotriose (beta-1,4) [cytosol] + phosphate [cytosol] | several | - | - | -
mannose transport via ABC transporter | ATP [cytosol] + H2O [cytosol] + D-Mannose [extracellular space] -> ADP [cytosol] + H+ [cytosol] + D-Mannose [cytosol] + phosphate [cytosol] | several | - | - | -
D-mannose transport via PEP:Pyr PTS | D-Mannose [extracellular space] + Phosphoenolpyruvate [cytosol] -> D-Mannose 6-phosphate [cytosol] + Pyruvate [cytosol] | several | - | SMU101_RS02060 or ((SMU101_RS02050 or SMU101_RS00960) and unknown gene and SMU101_RS02050 and SMU101_RS02055 and SMU101_RS03835) | -
melibiose transport via ABC system (import) | ATP [cytosol] + H2O [cytosol] + Melibiose [extracellular space] -> ADP [cytosol] + H+ [cytosol] + Melibiose [cytosol] + phosphate [cytosol] | several | - | - | -
L-methionyl-L-alanine transport via ABC system | ATP [cytosol] + H2O [cytosol] + L-methionyl-L-alanine [extracellular space] -> ADP [cytosol] + H+ [cytosol] + L-methionyl-L-alanine [cytosol] + phosphate [cytosol] | several | - | SMU101_RS05045 or SMU101_RS05035 or SMU101_RS05040 or SMU101_RS05025 | -
D-methionine transport via ABC system | ATP [cytosol] + H2O [cytosol] + D-Methionine [extracellular space] -> ADP [cytosol] + H+ [cytosol] + D-Methionine [cytosol] + phosphate [cytosol] | several | - | SMU101_RS08025 and SMU101_RS08010 and unknown gene | -
L-methionine S-oxide transport via ABC system | ATP [cytosol] + H2O [cytosol] + L-Methionine Sulfoxide [extracellular space] -> ADP [cytosol] + H+ [cytosol] + L-Methionine Sulfoxide [cytosol] + phosphate [cytosol] | several | - | SMU101_RS08025 and unknown gene and SMU101_RS08010 | -
L-methionine R-oxide transport via ABC system | ATP [cytosol] + H2O [cytosol] + L-methionine-R-sulfoxide [extracellular space] -> ADP [cytosol] + H+ [cytosol] + L-methionine-R-sulfoxide [cytosol] + phosphate [cytosol] | several | - | SMU101_RS08025 and unknown gene and SMU101_RS08010 | -
L-methionine transport via ABC system | ATP [cytosol] + H2O [cytosol] + L-methionine [extracellular space] -> ADP [cytosol] + H+ [cytosol] + L-methionine [cytosol] + phosphate [cytosol] | several | - | 857106.3.297_28.peg or 857106.3.299_26.peg | -
mannitol transport via PEP:Pyr PTS | D-Mannitol [extracellular space] + Phosphoenolpyruvate [cytosol] -> D-Mannitol 1-phosphate [cytosol] + Pyruvate [cytosol] | several | - | SMU101_RS07860 and SMU101_RS07870 and unknown gene and SMU101_RS03835 and SMU101_RS07870 | -
manganese transport via ABC system | ATP [cytosol] + H2O [cytosol] + Mn2+ [extracellular space] -> ADP [cytosol] + H+ [cytosol] + Mn2+ [cytosol] + phosphate [cytosol] | several | 3.6.3.35 | SMU101_RS08545 and SMU101_RS08535 and SMU101_RS08540 and unknown gene | -
manganese transport in via proton symport | H+ [extracellular space] + Mn2+ [extracellular space] -> H+ [cytosol] + Mn2+ [cytosol] | several | - | SMU101_RS09050 | -
MOPS transport via ABC system | ATP [cytosol] + H2O [cytosol] + 3-(n-Morpholino)Propanesulfonic Acid [extracellular space] -> ADP [cytosol] + H+ [cytosol] + 3-(n-Morpholino)Propanesulfonic Acid [cytosol] + phosphate [cytosol] | several | - | unknown genes and SMU101_RS09220 | -
methanesulfonate transport via ABC system (periplasm) | ATP [cytosol] + H2O [cytosol] + methanesulfonate [extracellular space] -> ADP [cytosol] + H+ [cytosol] + methanesulfonate [cytosol] + phosphate [cytosol] | several | - | unknown genes and SMU101_RS09220 | -
Nicotinic acid transport in via ABC transporter | ATP [cytosol] + H2O [cytosol] + Nicotinate [extracellular space] -> ADP [cytosol] + H+ [cytosol] + Nicotinate [cytosol] + phosphate [cytosol] | several | - | 857106.3.678.peg | -
Nicotinamide transport by proton symport reversible | H+ [cytosol] + Nicotinamide [cytosol] <-> H+ [extracellular space] + Nicotinamide [extracellular space] | several | - | - | -
Transport of Ammonium ion | Ammonium [extracellular space] <-> Ammonium [cytosol] | several | 3.2.1.18 | - | -
NMN permease | NMN [extracellular space] -> NMN [cytosol] | several | - | 857106.3.978_8.peg | -
O2 transport in via diffusion | O2 [extracellular space] -> O2 [cytosol] | several | - | - | -
Lead (Pb+2) ABC transporter | ATP [cytosol] + H2O [cytosol] + Lead [cytosol] -> ADP [cytosol] + H+ [cytosol] + Lead [extracellular space] + phosphate [cytosol] | several | - | SMU101_RS06845 | -
pimelate transport via diffusion, reversible | Pimelate [extracellular space] <-> Pimelate [cytosol] | several | - | - | -
phosphate transport via ABC system | ATP [cytosol] + H2O [cytosol] + phosphate [extracellular space] -> ADP [cytosol] + H+ [cytosol] + 2 phosphate [cytosol] | several | 3.6.3.27 | (SMU101_RS07650 or SMU101_RS07655) and SMU101_RS07660 and SMU101_RS07665 and SMU101_RS07670 | -
Pantothenate transport via ECF transporter | ATP [cytosol] + H2O [cytosol] + (R)-Pantothenate [extracellular space] -> ADP [cytosol] + H+ [cytosol] + phosphate [cytosol] + (R)-Pantothenate [cytosol] | several | - | - | -
L-proline transport via ABC system | ATP [cytosol] + H2O [cytosol] + L-proline [extracellular space] -> ADP [cytosol] + H+ [cytosol] + phosphate [cytosol] + L-proline [cytosol] | several | - | SMU101_RS07485 or SMU101_RS07480 | -
Putrescine-ABC transport | ATP [cytosol] + H2O [cytosol] + Putrescine [extracellular space] -> ADP [cytosol] + H+ [cytosol] + phosphate [cytosol] + Putrescine [cytosol] | several | 3.6.3.31 | SMU101_RS04545 and SMU101_RS04535 and SMU101_RS04530 and unknown genes and SMU101_RS04540 and unknown gene | -
Pyridoxamine transport via ECF transporter | ATP [cytosol] + H2O [cytosol] + Pyridoxamine [extracellular space] -> ADP [cytosol] + H+ [cytosol] + phosphate [cytosol] + Pyridoxamine [cytosol] | several | - | - | -
Pyridoxine transport via ECF transporter | ATP [cytosol] + H2O [cytosol] + Pyridoxine [extracellular space] -> ADP [cytosol] + H+ [cytosol] + phosphate [cytosol] + Pyridoxine [cytosol] | several | - | 857106.3.987_17.peg | -
Ubiquinone-8 uptake via ABC transporter | ATP [cytosol] + H2O [cytosol] + Ubiquinone-8 [extracellular space] -> ADP [cytosol] + H+ [cytosol] + phosphate [cytosol] + Ubiquinone-8 [cytosol] | several | - | - | -
raffinose transport via ABC system (import) | ATP [cytosol] + H2O [cytosol] + Raffinose [extracellular space] -> ADP [cytosol] + H+ [cytosol] + phosphate [cytosol] + Raffinose [cytosol] | several | - | - | -
riboflavin transport in via proton symport reversible | H+ [extracellular space] + Riboflavin [extracellular space] <-> H+ [cytosol] + Riboflavin [cytosol] | several | - | SMU101_RS05865 | -
Riboflavin Transport (ATP Dependent) | ATP [cytosol] + H2O [cytosol] + Riboflavin [extracellular space] -> ADP [cytosol] + H+ [cytosol] + phosphate [cytosol] + Riboflavin [cytosol] | several | - | 857106.3.734.peg | -
salicin transport via PEP:Pyr PTS | Phosphoenolpyruvate [cytosol] + Salicin [extracellular space] -> Pyruvate [cytosol] + Salicin 6-phosphate [cytosol] | several | - | SMU101_RS04525 and SMU101_RS04525 and SMU101_RS03835 and SMU101_RS04525 and unknown gene | -
D sorbitol transport via PEPPyr PTS | Phosphoenolpyruvate [cytosol] + D-glucitol [extracellular space] -> Pyruvate [cytosol] + D-Sorbitol 6-phosphate [cytosol] | several | - | SMU101_RS04225 and unknown gene and SMU101_RS04230 and SMU101_RS04220 and SMU101_RS03835 | -
D sorbitol transport in via proton symport | H+ [extracellular space] + D-glucitol [extracellular space] <-> H+ [cytosol] + D-glucitol [cytosol] | several | - | - | -
L-serine reversible transport via proton symport | H+ [extracellular space] + L-serine [extracellular space] <-> H+ [cytosol] + L-serine [cytosol] | several | - | - | -
sulfate transport in via proton symport | H+ [extracellular space] + sulfate [extracellular space] <-> H+ [cytosol] + sulfate [cytosol] | several | - | - | -
spermidine transport via ABC system | ATP [cytosol] + H2O [cytosol] + Spermidine [extracellular space] -> ADP [cytosol] + H+ [cytosol] + phosphate [cytosol] + Spermidine [cytosol] | several | 3.6.3.31 | SMU101_RS04535 and SMU101_RS04545 and SMU101_RS04540 and unknown genes and SMU101_RS04530 and unknown gene | -
stachyose transport via ABC system (import) | ATP [cytosol] + H2O [cytosol] + Stachyose [extracellular space] -> ADP [cytosol] + H+ [cytosol] + phosphate [cytosol] + Stachyose [cytosol] | several | - | - | -
Succinate transport via diffusion | Succinate [cytosol] <-> Succinate [extracellular space] | several | - | - | -
sucrose transport via PEP:Pyr PTS | Phosphoenolpyruvate [cytosol] + Sucrose [extracellular space] -> Pyruvate [cytosol] + Sucrose 6-phosphate [cytosol] | several | 2.7.1.69 | SMU101_RS03835 and SMU101_RS05435 and unknown gene and SMU101_RS05435 | -
sulfoacetate transport via ABC system | ATP [cytosol] + H2O [cytosol] + sulfoacetate [extracellular space] -> ADP [cytosol] + H+ [cytosol] + phosphate [cytosol] + sulfoacetate [cytosol] | several | - | SMU101_RS09220 and unknown genes | -
taurine transport via ABC system | ATP [cytosol] + H2O [cytosol] + Taurine [extracellular space] -> ADP [cytosol] + H+ [cytosol] + phosphate [cytosol] + Taurine [cytosol] | several | 3.6.3.36 | unknown genes and SMU101_RS09220 | -
thiamine transport via ABC system | ATP [cytosol] + H2O [cytosol] + Thiamin [extracellular space] -> ADP [cytosol] + H+ [cytosol] + phosphate [cytosol] + Thiamin [cytosol] | several | - | 857106.3.1474.peg | -
L-threonine reversible transport via proton symport | H+ [extracellular space] + L-threonine [extracellular space] <-> H+ [cytosol] + L-threonine [cytosol] | several | - | - | -
trehalose transport via PEP:Pyr PTS | Phosphoenolpyruvate [cytosol] + Trehalose [extracellular space] -> Pyruvate [cytosol] + alpha,alpha-Trehalose 6-phosphate [cytosol] | several | 2.7.1.69 | SMU101_RS03835 and SMU101_RS06915 and SMU101_RS06915 and unknown gene | -
uracil transport in via proton symport reversible | H+ [extracellular space] + uracil [extracellular space] <-> H+ [cytosol] + uracil [cytosol] | several | - | WP_002262006.1 or SMU101_RS08655 | -
L-valine transport via ABC system | ATP [cytosol] + H2O [cytosol] + L-valine [extracellular space] -> ADP [cytosol] + H+ [cytosol] + phosphate [cytosol] + L-valine [cytosol] | several | - | 857106.3.837_22.peg or 857106.3.838_23.peg or 857106.3.839_26.peg or 857106.3.840_25.peg or 857106.3.841_24.peg | -
D-xylitol transport via ABC system | ATP [cytosol] + H2O [cytosol] + xylitol [extracellular space] -> ADP [cytosol] + H+ [cytosol] + phosphate [cytosol] + xylitol [cytosol] | several | - | - | -
zinc transport via ABC system | ATP [cytosol] + H2O [cytosol] + Zinc [extracellular space] -> ADP [cytosol] + H+ [cytosol] + phosphate [cytosol] + Zinc [cytosol] | several | 3.6.3.5 | (SMU101_RS00360 or SMU101_RS01695) and unknown gene and SMU101_RS01690 | -
Major Facilitator(MFS) TCDB:2.A.1.14.6 | Chloride [extracellular space] <-> Chloride [cytosol] | several | - | SMU101_RS03000 or SMU101_RS02995 | -
Copper transport via ABC system | ATP [cytosol] + Cu2+ [extracellular space] + H2O [cytosol] -> ADP [cytosol] + Cu2+ [cytosol] + H+ [cytosol] + phosphate [cytosol] | several | 3.6.3.4 | SMU101_RS06845 or SMU101_RS00340 | -
Copper export via ATPase | ATP [cytosol] + Cu2+ [cytosol] + H2O [cytosol] -> ADP [cytosol] + Cu2+ [extracellular space] + H+ [cytosol] + phosphate [cytosol] | several | 3.6.3, 3.6.3.4 | SMU101_RS06845 or SMU101_RS00340 | -
Folate Transport by ABCa11 | ATP [cytosol] + Folate [cytosol] + H2O [cytosol] -> ADP [cytosol] + Folate [extracellular space] + H+ [cytosol] + phosphate [cytosol] | several | - | 857106.3.1404_25.peg | -
Folate transport via ECF transporter | ATP [cytosol] + Folate [extracellular space] + H2O [cytosol] -> ADP [cytosol] + Folate [cytosol] + H+ [cytosol] + phosphate [cytosol] | several | - | - | -
potassium transport via uniport reversible (facilitated diffusion) | potassium [extracellular space] <-> potassium [cytosol] | several | - | - | -
potassium proton antiporter irreversible | H+ [extracellular space] + potassium [cytosol] -> H+ [cytosol] + potassium [extracellular space] | several | - | (I6L88_RS01230 or SMU101_RS05895) or (SMU101_RS03905 or SMU101_RS03900 or SMU101_RS05890) | -
magnesium transport via ABC system | ATP [cytosol] + H2O [cytosol] + magnesium [extracellular space] -> ADP [cytosol] + H+ [cytosol] + magnesium [cytosol] + phosphate [cytosol] | several | 3.6.3.2 | - | -
magnesium transport in/out via permease (no H+) | magnesium [cytosol] <-> magnesium [extracellular space] | several | - | I6L88_RS00540 or SMU101_RS05385 | -

Genes: SMU101_RS03835, 857106.3.1472_58.peg, SMU101_RS05045, SMU101_RS05035, SMU101_RS05040, SMU101_RS05025, SMU101_RS04525, SMU101_RS04385, SMU101_RS04395, SMU101_RS04390, SMU101_RS03860, SMU101_RS04375, 857106.3.916_30.peg, SMU101_RS07315, SMU101_RS07320, SMU101_RS09220, SMU101_RS06845, SMU101_RS04770, SMU101_RS04760, SMU101_RS04780, SMU101_RS06580, SMU101_RS06575, SMU101_RS06585, SMU101_RS06570, I6L88_RS04290, SMU101_RS05385, 857106.3.261_19.peg, 857106.3.262_20.peg, 857106.3.306_19.peg, SMU101_RS00340, 857106.3.392_22.peg, 857106.3.393_23.peg, 857106.3.394_24.peg, 857106.3.395_25.peg, SMU101_RS01050, WP_002263563.1, SMU101_RS04450, SMU101_RS04455, 857106.3.1404_25.peg, SMU101_RS08585, SMU101_RS06885, 857106.3.124_24.peg, 857106.3.1719_24.peg, 857106.3.1809_25.peg, 857106.3.1810_25.peg, SMU101_RS07485, SMU101_RS07480, 857106.3.1254_16.peg, 857106.3.1575.peg, 857106.3.837_22.peg, 857106.3.838_23.peg, 857106.3.839_26.peg, 857106.3.840_25.peg, 857106.3.841_24.peg, I6L88_RS01230, SMU101_RS05895, SMU101_RS03905, SMU101_RS03900, SMU101_RS05890, SMU101_RS03495, SMU101_RS03500, 857106.3.917_28.peg, SMU101_RS03870, SMU101_RS03865, SMU101_RS03875, SMU101_RS02060, SMU101_RS02050, SMU101_RS00960, SMU101_RS02055, SMU101_RS08025, SMU101_RS08010, 857106.3.297_28.peg, 857106.3.299_26.peg, I6L88_RS00540, SMU101_RS07860, SMU101_RS07870, SMU101_RS08545, SMU101_RS08535, SMU101_RS08540, SMU101_RS09050, 857106.3.678.peg, 857106.3.978_8.peg, SMU101_RS07650, SMU101_RS07655, SMU101_RS07660, SMU101_RS07665, SMU101_RS07670, SMU101_RS04545, SMU101_RS04535, SMU101_RS04530, SMU101_RS04540, 857106.3.987_17.peg, SMU101_RS05865, 857106.3.734.peg, SMU101_RS04225, SMU101_RS04230, SMU101_RS04220, SMU101_RS05435, 857106.3.1474.peg, SMU101_RS06915, WP_002262006.1, SMU101_RS08655, SMU101_RS00360, SMU101_RS01695, SMU101_RS01690, SMU101_RS03000, SMU101_RS02995